UTP and CTP de novo biosynthesis in an organism or community that the file does not name
Subsystem of CAG-269_sp944387495 (ParkinsonLab/Chicken_microbiome), a genome-scale metabolic model of an organism or community that the file does not name. It holds 4 reactions and 1 gene.

1. ATP:CMP phosphotransferase, EC 2.7.4.14, 2.7.4.25
   H+ + ATP + CMP → ADP + CDP  (cytosol)

2. UTP:ammonia ligase(ADP-forming), EC 6.3.4.2
   ATP + NH3 + UTP → Phosphate + 2 H+ + ADP + CTP  (cytosol)
   Genes: k141_184_2402_819

3. UTP:L-glutamine amido-ligase (ADP-forming), EC 6.3.4.2
   H2O + ATP + L-Glutamine + UTP → Phosphate + 2 H+ + ADP + L-Glutamate + CTP  (cytosol)
   Genes: k141_184_2402_819

4. ATP:dCMP phosphotransferase, EC 2.7.4.14, 2.7.4.25
   H+ + ATP + dCMP ⇌ ADP + dCDP  (cytosol)